Oxidative phosphorylation - Limosilactobacillus reuteri I5007
KEGG pathway lrt00190
Organism: Limosilactobacillus reuteri I5007 (Prokaryotes > Bacteria > Bacilli > Limosilactobacillus)
Genes are placed on KEGG's reference pathway by orthology. The organism may not use every step.
Class: Metabolism > Energy metabolism

## Genes
- LRI_1408: FAD-dependent pyridine nucleotide-disulfide oxidoreductase [K03885; EC 1.6.5.9]
- LRI_1412: cytochrome [K00425; EC 7.1.1.7]
- ubiquinol: oxidase subunit I [K00425, K00426; EC 7.1.1.7, 7.1.1.7]
- LRI_1411: cytochrome [K00426; EC 7.1.1.7]
- LRI_1453: F0F1 ATP synthase subunit alpha [K02111; EC 7.1.2.2, 7.2.2.1]
- LRI_1451: F0F1 ATP synthase subunit beta [K02112; EC 7.1.2.2, 7.2.2.1]
- LRI_1452: F0F1 ATP synthase subunit gamma [K02115]
- LRI_1454: F0F1 ATP synthase subunit delta [K02113]
- atpC (LRI_1450): ATP synthase epsilon subunit [K02114]
- LRI_1457: ATP synthase F0 subunit [K02108]
- LRI_1455: ATP synthase F0 subunit [K02109]
- LRI_1456: ATP synthase subunit [K02110]

## Modules complete in this genome
- F-type ATPase, prokaryotes and chloroplasts (M00157)
